Cardiolipin Biosynthesis CL(14:0/16:1(9Z)/18:1(9Z)/20:5(5Z,8Z,11Z,14Z,17Z)) (SMP0274571)

Organism: Mus musculus
Category: Metabolite Pathway / Metabolic

Summary:
Cardiolipin (CL) is an important component of the inner mitochondrial membrane where it constitutes about 20% of the total lipid composition. It is essential for the optimal function of numerous enzymes that are involved in mitochondrial energy metabolism (Wikipedia). Cardiolipin biosynthesis occurs mainly in the mitochondria, but there also exists an alternative synthesis route for CDP-diacylglycerol that takes place in the endoplasmic reticulum. This second route may supplement this pathway. All membrane-localized enzymes are coloured dark green in the image. First, dihydroxyacetone phosphate (or glycerone phosphate) from glycolysis is used by the cytosolic enzyme glycerol-3-phosphate dehydrogenase [NAD(+)] to synthesize sn-glycerol 3-phosphate. Second, the mitochondrial outer membrane enzyme glycerol-3-phosphate acyltransferase esterifies an acyl-group to the sn-1 position of sn-glycerol 3-phosphate to form 1-acyl-sn-glycerol 3-phosphate (lysophosphatidic acid or LPA). Third, the enzyme 1-acyl-sn-glycerol-3-phosphate acyltransferase converts LPA into phosphatidic acid (PA or 1,2-diacyl-sn-glycerol 3-phosphate) by esterifying an acyl-group to the sn-2 position of the glycerol backbone. PA is then transferred to the inner mitochondrial membrane to continue cardiolipin synthesis. Fourth, magnesium-dependent phosphatidate cytidylyltransferase catalyzes the conversion of PA into CDP-diacylglycerol. Fifth, CDP-diacylglycerol--glycerol-3-phosphate 3-phosphatidyltransferase synthesizes phosphatidylglycerophosphate (PGP). Sixth, phosphatidylglycerophosphatase and protein-tyrosine phosphatase dephosphorylates PGP to form phosphatidylglycerol (PG). Last, cardiolipin synthase catalyzes the synthesis of cardiolipin by transferring a phosphatidyl group from a second CDP-diacylglycerol to PG. It requires a divalent metal cation cofactor.

Proteins:
Glycerol-3-phosphate dehydrogenase [NAD(+)], cytoplasmic (Gpd1, P13707); Glycerol-3-phosphate dehydrogenase [NAD(+)], cytoplasmic (Gpd1, Q5DTS5); 1-Acyl-sn-glycerol-3-phosphate acyltransferase epsilon (Agpat5, Q9D1E8); 1-acyl-sn-glycerol-3-phosphate acyltransferase epsilon (Agpat5, Q8CGN6); Phosphatidate cytidylyltransferase 2 (Cds2, Q99L43); Phosphatidate cytidylyltransferase 2 (Cds2, Q6NSU1); CDP-diacylglycerol--glycerol-3-phosphate 3-phosphatidyltransferase, mitochondrial (Pgs1, Q8BHF7); CDP-diacylglycerol--glycerol-3-phosphate 3-phosphatidyltransferase, mitochondrial (Pgs1, Q8R4R7); Phosphatidylglycerophosphatase and protein-tyrosine phosphatase 1 (Ptpmt1, Q66GT5); Phosphatidylglycerophosphatase and protein-tyrosine phosphatase 1 (Ptpmt1, Q9D622); Glycerol-3-phosphate acyltransferase; Cardiolipin synthase

Genes in the diagram:
Gpam, Crls1

Metabolites:
CDP-DG(14:0/16:1(9Z)); CDP-DG(18:1(9Z)/20:5(5Z,8Z,11Z,14Z,17Z)); CL(14:0/16:1(9Z)/18:1(9Z)/20:5(5Z,8Z,11Z,14Z,17Z)); Coenzyme A; Cytidine monophosphate; Cytidine triphosphate; Dihydroxyacetone phosphate; Glycerol 3-phosphate; Hydrogen Ion; LysoPA(14:0/0:0); NAD; NADH; PA(14:0/16:1(9Z)); Palmitoleyl-CoA; PG(16:0/16:0); PGP(14:0/16:1(9Z)); Phosphate; Pyrophosphate; Tetradecanoyl-CoA ; Water

Reactions among these elements:
1. Dihydroxyacetone phosphate + NADH => Glycerol 3-phosphate + NAD; catalysed by Glycerol-3-phosphate dehydrogenase [NAD(+)], cytoplasmic (Gpd1)
2. CDP-DG(14:0/16:1(9Z)) + Glycerol 3-phosphate => PGP(14:0/16:1(9Z)) + Cytidine monophosphate; catalysed by CDP-diacylglycerol--glycerol-3-phosphate 3-phosphatidyltransferase, mitochondrial
3. Tetradecanoyl-CoA  + Glycerol 3-phosphate => Coenzyme A + LysoPA(14:0/0:0); catalysed by Glycerol-3-phosphate acyltransferase (Gpam), glycerol-3-phosphate acyltransferase
4. LysoPA(14:0/0:0) + Palmitoleyl-CoA => Coenzyme A + PA(14:0/16:1(9Z)); catalysed by 1-Acyl-sn-glycerol-3-phosphate acyltransferase epsilon

References:
PMID 3027100, PMID 3755721, PMID 3015943, PMID 1721057, PMID 16682971, PMID 16141072